A KEGG organism pathway
Organism: Prochlorococcus marinus MIT 9301 (Prokaryotes > Bacteria > Cyanobacteriota > Prochlorococcus)
Derived from the reference map by orthology, which does not show that the pathway is active here.

## Reaction sequence 1
1. Pyruvate => (S)-2-Acetolactate. (S)-2-Acetolactate + CO2 <=> 2 Pyruvate (R00226, EC 2.2.1.6). Catalysed by acetolactate synthase I/II/III large subunit: ilvB (P9301_05521); acetolactate synthase I/III small subunit: ilvN (P9301_13461).
2. (S)-2-Acetolactate <=> 3-Hydroxy-3-methyl-2-oxobutanoic acid (R05071, EC 1.1.1.86). Catalysed by ketol-acid reductoisomerase: ilvC (P9301_15011).
3. 3-Hydroxy-3-methyl-2-oxobutanoic acid <=> (R)-2,3-Dihydroxy-3-methylbutanoate. (R)-2,3-Dihydroxy-3-methylbutanoate + NADP+ <=> 3-Hydroxy-3-methyl-2-oxobutanoic acid + NADPH + H+ (R04440, EC 1.1.1.86). Catalysed by ketol-acid reductoisomerase: ilvC.
* Alternative to steps 2-3: (S)-2-Acetolactate => (R)-2,3-Dihydroxy-3-methylbutanoate. (R)-2,3-Dihydroxy-3-methylbutanoate + NADP+ <=> (S)-2-Acetolactate + NADPH + H+ (R04439, EC 1.1.1.86). Catalysed by ketol-acid reductoisomerase: ilvC.
4. (R)-2,3-Dihydroxy-3-methylbutanoate => 3-Methyl-2-oxobutanoic acid. (R)-2,3-Dihydroxy-3-methylbutanoate <=> 3-Methyl-2-oxobutanoic acid + H2O (R04441, EC 4.2.1.9). Catalysed by dihydroxy-acid dehydratase: ilvD (P9301_08341).
5. 3-Methyl-2-oxobutanoic acid => L-Valine. L-Valine + 2-Oxoglutarate <=> 3-Methyl-2-oxobutanoic acid + L-Glutamate (R01214, EC 2.6.1.42). Catalysed by branched-chain amino acid aminotransferase: ilvE (P9301_09811).
6. New starting compound: 2-Oxobutanoate => (S)-2-Aceto-2-hydroxybutanoate. Pyruvate + 2-Oxobutanoate <=> (S)-2-Aceto-2-hydroxybutanoate + CO2 (R08648, EC 2.2.1.6). Catalysed by acetolactate synthase I/II/III large subunit: ilvB; acetolactate synthase I/III small subunit: ilvN.
7. (S)-2-Aceto-2-hydroxybutanoate <=> (R)-3-Hydroxy-3-methyl-2-oxopentanoate (R05069, EC 1.1.1.86). Catalysed by ketol-acid reductoisomerase: ilvC.
8. (R)-3-Hydroxy-3-methyl-2-oxopentanoate <=> (R)-2,3-Dihydroxy-3-methylpentanoate. (R)-2,3-Dihydroxy-3-methylpentanoate + NADP+ <=> (R)-3-Hydroxy-3-methyl-2-oxopentanoate + NADPH + H+ (R05068, EC 1.1.1.86). Catalysed by ketol-acid reductoisomerase: ilvC.
9. (R)-2,3-Dihydroxy-3-methylpentanoate => (S)-3-Methyl-2-oxopentanoic acid. (R)-2,3-Dihydroxy-3-methylpentanoate <=> (S)-3-Methyl-2-oxopentanoic acid + H2O (R05070, EC 4.2.1.9). Catalysed by dihydroxy-acid dehydratase: ilvD.
10. (S)-3-Methyl-2-oxopentanoic acid => L-Isoleucine. L-Isoleucine + 2-Oxoglutarate <=> (S)-3-Methyl-2-oxopentanoic acid + L-Glutamate (R02199, EC 2.6.1.42). Catalysed by branched-chain amino acid aminotransferase: ilvE.

## Reaction sequence 2
1. 3-Methyl-2-oxobutanoic acid + Acetyl-CoA => alpha-Isopropylmalate. alpha-Isopropylmalate + CoA <=> Acetyl-CoA + 3-Methyl-2-oxobutanoic acid + H2O (R01213, EC 2.3.3.13). Catalysed by 2-isopropylmalate synthase: leuA (P9301_11721).
2. alpha-Isopropylmalate <=> (2R,3S)-3-Isopropylmalate. alpha-Isopropylmalate <=> 2-Isopropylmaleate + H2O (R03968, EC 4.2.1.33). Catalysed by 3-isopropylmalate/(R)-2-methylmalate dehydratase large subunit: leuC (P9301_02791); 3-isopropylmalate/(R)-2-methylmalate dehydratase small subunit: leuD (P9301_02781). Then: (2R,3S)-3-Isopropylmalate <=> 2-Isopropylmaleate + H2O (R04001, EC 4.2.1.33). Catalysed by 3-isopropylmalate/(R)-2-methylmalate dehydratase large subunit: leuC; 3-isopropylmalate/(R)-2-methylmalate dehydratase small subunit: leuD.
3. (2R,3S)-3-Isopropylmalate => 4-Methyl-2-oxopentanoate. (2R,3S)-3-Isopropylmalate + NAD+ <=> (2S)-2-Isopropyl-3-oxosuccinate + NADH + H+ (R04426, EC 1.1.1.85). Catalysed by 3-isopropylmalate dehydrogenase: leuB (P9301_08471). Then: 4-Methyl-2-oxopentanoate + CO2 <=> (2S)-2-Isopropyl-3-oxosuccinate (R01652). Non-enzymatic.

## Reaction sequence 3 (genes listed for only part of it)
1. Pyruvate => (R)-2-Methylmalate. Reaction R07399. No gene is listed for this step.
2. (R)-2-Methylmalate => 2-Methylmaleate. (R)-2-Methylmalate <=> 2-Methylmaleate + H2O (R03896, EC 4.2.1.35). Catalysed by 3-isopropylmalate/(R)-2-methylmalate dehydratase large subunit: leuC; 3-isopropylmalate/(R)-2-methylmalate dehydratase small subunit: leuD.
3. 2-Methylmaleate => D-erythro-3-Methylmalate. 2-Methylmaleate + H2O <=> D-erythro-3-Methylmalate (R03898, EC 4.2.1.35). Catalysed by 3-isopropylmalate/(R)-2-methylmalate dehydratase large subunit: leuC; 3-isopropylmalate/(R)-2-methylmalate dehydratase small subunit: leuD.
4. D-erythro-3-Methylmalate => 2-Oxobutanoate. 2-Oxobutanoate + CO2 + NADH + H+ <=> D-erythro-3-Methylmalate + NAD+ (R00994, EC 1.1.1.85). Catalysed by 3-isopropylmalate dehydrogenase: leuB.

## Further reactions
* L-Threonine => 2-Oxobutanoate. L-Threonine <=> 2-Oxobutanoate + Ammonia (R00996, EC 4.3.1.19). Catalysed by threonine dehydratase: ilvA (P9301_09511).
* L-Leucine <=> 4-Methyl-2-oxopentanoate. L-Leucine + 2-Oxoglutarate <=> 4-Methyl-2-oxopentanoate + L-Glutamate (R01090, EC 2.6.1.42). Catalysed by branched-chain amino acid aminotransferase: ilvE.

This pathway is Valine, leucine and isoleucine biosynthesis - Prochlorococcus marinus MIT 9301.
KEGG pathway pmg00290
Class: Metabolism > Amino acid metabolism

## Modules complete in this genome
* Valine/isoleucine biosynthesis, pyruvate => valine / 2-oxobutanoate => isoleucine (M00019)
* Isoleucine biosynthesis, threonine => 2-oxobutanoate => isoleucine (M00570)
* Leucine biosynthesis, 2-oxoisovalerate => 2-oxoisocaproate (M00432)
